Purine metabolism in [Eubacterium] siraeum DSM 15702
Subsystem of . (ModelSEED/MicrobiomeNotebooks), a genome-scale metabolic model of [Eubacterium] siraeum DSM 15702. It holds 49 reactions and 37 genes.
The model file names no subsystems; reactions are grouped by the subsystem or pathway that their identifiers have in BiGG, VMH, KEGG or MetaCyc, so a group may be only a fragment of its pathway.

1. inosine:phosphate alpha-D-ribosyltransferase, EC 2.4.2.1, 2.4.2.15
   Phosphate + Inosine ⇌ HYXN + Ribose 1-phosphate  (cytosol)
   Genes: EIBLKL_01345

2. IMP:diphosphate phospho-D-ribosyltransferase, EC 2.4.2.8
   PRPP + HYXN → PPi + H+ + IMP  (cytosol)
   Genes: EIBLKL_03585

3. IMP:L-aspartate ligase (GDP-forming), EC 6.3.4.4
   GTP + L-Aspartate + IMP → Phosphate + GDP + 2 H+ + Adenylosuccinate  (cytosol)
   Genes: EIBLKL_05065

4. N6-(1,2-dicarboxyethyl)AMP AMP-lyase (fumarate-forming), EC 4.3.2.2
   Adenylosuccinate ⇌ AMP + Fumarate  (cytosol)
   Genes: EIBLKL_11085 or EIBLKL_11085

5. 1-(5'-Phosphoribosyl)-5-amino-4-(N-succinocarboxamide)-imidazole AMP-lyase, EC 4.3.2.2
   SAICAR ⇌ H+ + Fumarate + AICAR  (cytosol)
   Genes: EIBLKL_11085

6. 10-Formyltetrahydrofolate:5'-phosphoribosyl-5-amino-4-imidazolecarboxamide formyltransferase, EC 2.1.2.3
   10-Formyltetrahydrofolate + AICAR ⇌ Tetrahydrofolate + FAICAR  (cytosol)
   Genes: EIBLKL_08380

7. 10-Formyltetrahydrofolate:5'-phosphoribosylglycinamide formyltransferase, EC 2.1.2.2
   10-Formyltetrahydrofolate + GAR ⇌ H+ + Tetrahydrofolate + N-Formyl-GAR  (cytosol)
   Genes: EIBLKL_08370

8. 5'-Phosphoribosylformylglycinamide:L-glutamine amido-ligase (ADP-forming), EC 6.3.5.3
   H2O + ATP + L-Glutamine + N-Formyl-GAR → ADP + Phosphate + L-Glutamate + H+ + 5'-Phosphoribosylformylglycinamidine  (cytosol)
   Genes: EIBLKL_08045 and EIBLKL_08045

9. 2-(Formamido)-N1-(5-phosphoribosyl)acetamidine cyclo-ligase (ADP-forming), EC 6.3.3.1
   ATP + 5'-Phosphoribosylformylglycinamidine → ADP + Phosphate + H+ + AIR  (cytosol)
   Genes: EIBLKL_08365

10. IMP 1,2-hydrolase (decyclizing), EC 2.1.2.3, 3.5.4.10
   H2O + IMP ⇌ FAICAR  (cytosol)
   Genes: EIBLKL_08375

11. IMP:NAD+ oxidoreductase, EC 1.1.1.205
   H2O + NAD + IMP ⇌ NADH + H+ + XMP  (cytosol)
   Genes: EIBLKL_00215 or EIBLKL_03810

12. Xanthosine-5'-phosphate:L-glutamine amido-ligase (AMP-forming), EC 6.3.5.2
   H2O + ATP + L-Glutamine + XMP → PPi + AMP + L-Glutamate + 3 H+ + GMP  (cytosol)
   Genes: EIBLKL_03560 or EIBLKL_03560

13. ATP:GMP phosphotransferase, EC 2.7.4.8
   ATP + H+ + GMP ⇌ ADP + GDP  (cytosol)
   Genes: EIBLKL_06875

14. Deoxyinosine:orthophosphate ribosyltransferase, EC 2.4.2.1, 2.4.2.4
   Phosphate + Deoxyinosine ⇌ HYXN + deoxyribose-1-phosphate  (cytosol)
   Genes: EIBLKL_01345

15. Deoxyadenosine:orthophosphate ribosyltransferase, EC 2.4.2.1
   Phosphate + Deoxyadenosine ⇌ Adenine + deoxyribose-1-phosphate  (cytosol)
   Genes: EIBLKL_01345

16. Adenosine:phosphate alpha-D-ribosyltransferase, EC 2.4.2.1
   Phosphate + Adenosine ⇌ Adenine + Ribose 1-phosphate  (cytosol)
   Genes: EIBLKL_01345

17. guanosine:phosphate alpha-D-ribosyltransferase, EC 2.4.2.1, 2.4.2.15
   Phosphate + Guanosine ⇌ Guanine + Ribose 1-phosphate  (cytosol)
   Genes: EIBLKL_01345

18. GMP:diphosphate 5-phospho-alpha-D-ribosyltransferase, EC 2.4.2.22, 2.4.2.7, 2.4.2.8
   PRPP + Guanine → PPi + H+ + GMP  (cytosol)
   Genes: EIBLKL_03585

19. Deoxyguanosine:orthophosphate ribosyltransferase, EC 2.4.2.1, 2.4.2.4
   Phosphate + Deoxyguanosine ⇌ Guanine + deoxyribose-1-phosphate  (cytosol)
   Genes: EIBLKL_01345

20. Xanthosine:orthophosphate ribosyltransferase, EC 2.4.2.-, 2.4.2.1
   Phosphate + Xanthosine ⇌ XAN + Ribose 1-phosphate  (cytosol)
   Genes: EIBLKL_01345

21. XMP:pyrophosphate phosphoribosyltransferase, EC 2.4.2.22, 2.4.2.8
   PRPP + XAN → PPi + H+ + XMP  (cytosol)
   Genes: EIBLKL_01765

22. XTP pyrophosphohydrolase, EC 3.6.1.-, 3.6.1.19, 3.6.1.66
   H2O + XTP → PPi + 2 H+ + XMP  (cytosol)
   Genes: EIBLKL_03265

23. guanosine-3',5'-bis(diphosphate) 3'-diphosphohydrolase, EC 3.1.7.2
   H2O + Guanosine 3',5'-bis(diphosphate) → PPi + GDP  (cytosol)
   Genes: EIBLKL_05240

24. Inosine 5'-triphosphate pyrophosphohydrolase, EC 3.6.1.-, 3.6.1.19, 3.6.1.8
   H2O + ITP → PPi + 2 H+ + IMP  (cytosol)
   Genes: EIBLKL_03265

25. ATP:AMP phosphotransferase, EC 2.7.4.3
   ATP + AMP + H+ ⇌ 2 ADP  (cytosol)
   Genes: EIBLKL_03050 or EIBLKL_11220

26. 2'-Deoxyguanosine 5'-triphosphate:oxydized-thioredoxin 2'-oxidoreductase, EC 1.17.4.2
   GTP + trdrd → H2O + dGTP + trdox  (cytosol)
   Genes: EIBLKL_04340 or EIBLKL_06040

27. dGTP:pyruvate 2-O-phosphotransferase, EC 2.7.1.40
   Pyruvate + dGTP ⇌ Phosphoenolpyruvate + H+ + dGDP  (cytosol)
   Genes: EIBLKL_12075

28. dATP:pyruvate 2-O-phosphotransferase, EC 2.7.1.40
   Pyruvate + dATP ⇌ Phosphoenolpyruvate + H+ + dADP  (cytosol)
   Genes: EIBLKL_12075

29. ATP:dAMP phosphotransferase, EC 2.7.4.11, 2.7.4.3
   ATP + H+ + dAMP ⇌ ADP + dADP  (cytosol)
   Genes: EIBLKL_03050 or EIBLKL_11220

30. ATP:(d)GMP phosphotransferase, EC 2.7.4.12, 2.7.4.8
   ATP + H+ + dGMP ⇌ ADP + dGDP  (cytosol)
   Genes: EIBLKL_06875

31. dGTP triphosphohydrolase, EC 3.1.5.1
   H2O + dGTP ⇌ Deoxyguanosine + Triphosphate  (cytosol)
   Genes: EIBLKL_04845

32. 2'-Deoxyguanosine 5'-triphosphate diphosphohydrolase, EC 3.6.1.-, 3.6.1.19
   H2O + dGTP → PPi + 2 H+ + dGMP  (cytosol)
   Genes: EIBLKL_06430

33. 5-phosphoribosylamine:diphosphate phospho-alpha-D-ribosyltransferase (glutamate-amidating), EC 2.4.2.14
   H2O + L-Glutamine + PRPP → PPi + L-Glutamate + H+ + 5-Phosphoribosylamine  (cytosol)
   Genes: EIBLKL_08355 or EIBLKL_08360

34. 5-Phospho-D-ribosylamine:glycine ligase (ADP-forming), EC 6.3.4.13
   ATP + Glycine + 5-Phosphoribosylamine → ADP + Phosphate + H+ + GAR  (cytosol)
   Genes: EIBLKL_08400

35. P1,P4-bis(5'-adenosyl)-tetraphosphate nucleotidebisphosphohydrolase, EC 3.6.1.41
   H2O + AppppA → 2 ADP  (cytosol)
   Genes: EIBLKL_02805 or EIBLKL_08750

36. 5-carboxyamino-1-(5-phospho-D-ribosyl)imidazole carboxymutase, EC 5.4.99.18
   5-phosphoribosyl-5-carboxyaminoimidazole ⇌ 5'-Phosphoribosyl-4-carboxy-5-aminoimidazole  (cytosol)
   Genes: EIBLKL_08345

37. 1-(5-Phosphoribosyl)-5-amino-4-carboxyimidazole:L-aspartate ligase (ADP-forming), EC 6.3.2.6
   ATP + L-Aspartate + 5'-Phosphoribosyl-4-carboxy-5-aminoimidazole → ADP + Phosphate + H+ + SAICAR  (cytosol)
   Genes: EIBLKL_08350

38. ADPribose ribophosphohydrolase, EC 3.6.1.-, 3.6.1.13, 3.6.1.21
   H2O + ADPribose → AMP + 2 H+ + ribose-5-phosphate  (cytosol)
   Genes: EIBLKL_05995 or EIBLKL_07980 or EIBLKL_09555 or EIBLKL_11390

39. GTP:pyruvate 2-O-phosphotransferase, EC 2.7.1.40
   Pyruvate + GTP → GDP + Phosphoenolpyruvate + H+  (cytosol)
   Genes: EIBLKL_12075

40. ATP:GTP 3'-diphosphotransferase, EC 2.7.6.5
   ATP + GTP → AMP + 2 H+ + Guanosine 5'-triphosphate,3'-diphosphate  (cytosol)
   Genes: EIBLKL_05240

41. GTP phosphohydrolase (vesicle-releasing), EC 3.6.1.15, 3.6.1.5, 3.6.5.1
   H2O + GTP → Phosphate + GDP + H+  (cytosol)
   Genes: EIBLKL_04015 and EIBLKL_06830

42. GTP diphosphohydrolase (diphosphate-forming), EC 3.6.1.19, 3.6.1.8
   H2O + GTP → PPi + 2 H+ + GMP  (cytosol)
   Genes: EIBLKL_06430

43. 2'-Deoxyguanosine 5'-diphosphate:oxidized-thioredoxin 2'-oxidoreductase, EC 1.17.4.1
   GDP + trdrd → H2O + dGDP + trdox  (cytosol)
   Genes: EIBLKL_03565

44. ATP diphosphohydrolase (diphosphate-forming), EC 3.6.1.8
   H2O + ATP → PPi + AMP + 2 H+  (cytosol)
   Genes: EIBLKL_06430

45. 2'-Deoxyinosine-5'-triphosphate pyrophosphohydrolase, EC 3.6.1.-, 3.6.1.19
   H2O + dITP → PPi + 2 H+ + dIMP  (cytosol)
   Genes: EIBLKL_03265

46. 2'-Deoxyadenosine 5'-triphosphate:oxydized-thioredoxin 2'-oxidoreductase, EC 1.17.4.2
   ATP + trdrd → H2O + dATP + trdox  (cytosol)
   Genes: EIBLKL_04340 or EIBLKL_06040

47. rxn04457
   5-Hydroxy-2-oxo-4-ureido-2,5-dihydro-1H-imidazole-5-carboxylate → CO2 + (R)-Allantoin  (cytosol)

48. ATP hydrolysis, EC 3.6.1.15, 3.6.1.3, 3.6.1.5
   ATP + H2O → ADP + Phosphate + H+  (cytosol)

49. ATP:GDP phosphotransferase, EC 2.7.4.6
   ATP + GDP → ADP + GTP  (cytosol)

Genes: EIBLKL_03585, EIBLKL_01345, EIBLKL_11085, EIBLKL_03265, EIBLKL_05240, EIBLKL_03050, EIBLKL_11220, EIBLKL_12075, EIBLKL_03560, EIBLKL_04340, EIBLKL_06040, EIBLKL_08355, EIBLKL_08360, EIBLKL_05065, EIBLKL_04845, EIBLKL_02805, EIBLKL_08750, EIBLKL_06875, EIBLKL_08350, EIBLKL_01765, EIBLKL_08375, EIBLKL_08345, EIBLKL_05995, EIBLKL_07980, EIBLKL_09555, EIBLKL_11390, EIBLKL_08400, EIBLKL_08365, EIBLKL_08380, EIBLKL_00215, EIBLKL_03810, EIBLKL_04015, EIBLKL_06830, EIBLKL_06430, EIBLKL_08045, EIBLKL_03565, EIBLKL_08370